Amino sugar and nucleotide sugar metabolism in Clostridioides difficile 630
Subsystem of Clostridioides_difficile_630_SEED_model (csbl/Jenior_CdifficileGENRE_2021), a genome-scale metabolic model of Clostridioides difficile 630. It holds 5 reactions.
The model file names no subsystems; reactions are grouped by the subsystem or pathway that their identifiers have in BiGG, VMH, KEGG or MetaCyc, so a group may be only a fragment of its pathway.

- N-Acetyl-D-mannosamine + UDP → UDP-N-acetyl-D-mannosamine + H2O in the cytosol_0. N acetyl D mannosamine N acetylmannosaminohydrolase (EC 3.2.1.-, 5.1.3.14), encoded by unknown gene.
- UDP + N-Acetyl-D-mannosamine → H2O + UDP-N-acetylglucosamine in the cytosol_0. UDP-N-acetyl-D-glucosamine 2-epimerase (EC 3.2.1.183, 5.1.3.14), encoded by unknown gene.
- UDP-N-acetylglucosamine + Phosphoenolpyruvate → UDP-N-acetylglucosamine enolpyruvate + Phosphate in the cytosol_0. Phosphoenolpyruvate UDP N acetyl D glucosamine 1 carboxyvinyl transferase (EC 2.5.1.7), encoded by unknown gene.
- NADPH + H+ + UDP-N-acetylglucosamine enolpyruvate → NADP + UDP-MurNAc in the cytosol_0. UDP-N-acetylmuramate:NADP+ oxidoreductase (EC 1.1.1.158, 1.3.1.98), encoded by unknown gene.
- UDP-N-acetylglucosamine → UDP-N-acetyl-D-galactosamine in the cytosol_0. UDP-N-acetyl-D-glucosamine 4-epimerase (EC 5.1.3.2, 5.1.3.7), encoded by unknown gene.